AGORA 1.03 Eubacterium sulci ATCC 35585: Methionine and cysteine metabolism
Organism: Eubacterium sulci ATCC 35585
13 reactions and 9 genes.

1. O-acetylhomoserine (thiol)-lyase (AHSERL2), EC 2.5.1.49
   O-Acetyl-L-homoserine + Hydrogen sulfide -> acetate + H+ + L-homocysteine  (cytosol)
   Genes: g.216330.CDS.971 or g.216330.CDS.79

2. O-Acetyl-L-homoserine acetate-lyase (AHSERL3)
   O-Acetyl-L-homoserine + Reduced thioredoxin + thiosulfate(2-) <-> acetate + H+ + L-homocysteine + Sulfite + Oxidized thioredoxin  (cytosol)
   Genes: g.216330.CDS.79 or g.216330.CDS.971

3. cysteine synthase (Thiosulfate) (CYSS3r)
   O-Acetyl-L-serine + Reduced thioredoxin + thiosulfate(2-) <-> acetate + L-cysteine + H+ + Sulfite + Oxidized thioredoxin  (cytosol)
   Genes: g.216330.CDS.1166

4. Cystathionine Beta-Synthase (CYSTS), EC 4.2.1.22
   L-homocysteine + L-serine -> L-cystathionine + H2O  (cytosol)

5. Cystathionine G-Lyase (CYSTGL), EC 4.4.1.1
   L-cystathionine + H2O -> 2-Oxobutanoate + L-cysteine + Ammonium  (cytosol)

6. Methionine Synthase (METS), EC 2.1.1.13
   5-Methyltetrahydrofolate + L-homocysteine -> H+ + L-methionine + 5,6,7,8-Tetrahydrofolate  (cytosol)
   Genes: g.216330.CDS.432 or g.216330.CDS.619

7. Methionine Adenosyltransferase (METAT), EC 2.5.1.6
   ATP + H2O + L-methionine -> S-Adenosyl-L-methionine + phosphate + Diphosphate  (cytosol)
   Genes: g.216330.CDS.247

8. homoserine O-succinyltransferase (HSST), EC 2.3.1.46
   L-homoserine + Succinyl-CoA -> CoA + O-Succinyl-L-homoserine  (cytosol)
   Genes: g.216330.CDS.1471

9. O-succinylhomoserine lyase (H2S), irreversible (SHSL2), EC 2.5.1.-, 2.5.1.48
   Hydrogen sulfide + O-Succinyl-L-homoserine -> H+ + L-homocysteine + Succinate  (cytosol)
   Genes: g.216330.CDS.79 or g.216330.CDS.971

10. 3-Mercaptolactate:NAD+ Oxidoreductase (MCLOR)
   3-Mercaptolactate + NAD+ <-> H+ + 3-mercaptopyruvate + NADH  (cytosol)
   Genes: g.216330.CDS.545

11. S-ribosylhomocysteine cleavage enzyme (RHCCE), EC 4.4.1.21
   S-Ribosyl-L-homocysteine -> 4,5-dihydroxy-2,3-pentanedione + L-homocysteine  (cytosol)

12. Serine acetyltransferase (EC 2.3.1.30) (SERATi)
   Acetyl-CoA + L-serine -> O-Acetyl-L-serine + CoA  (cytosol)
   Genes: g.216330.CDS.223

13. cysteine synthase (CYSS), EC 2.5.1.47, 2.5.1.65
   O-Acetyl-L-serine + Hydrogen sulfide -> acetate + L-cysteine + H+  (cytosol)
   Genes: g.216330.CDS.1166